A KEGG organism pathway
Organism: Aeromonas hydrophila J-1 (Prokaryotes > Bacteria > other Gammaproteobacteria > Aeromonas)
Genes are placed on KEGG's reference pathway by orthology. The organism may not use every step.

[Reaction sequence 1]
1. Chorismate <=> Isochorismate (R01717, EC 5.4.4.2). Catalysed by isochorismate synthase: V469_09485; menaquinone-specific isochorismate synthase: V469_20450.
2. Isochorismate => 2-Succinyl-5-enolpyruvyl-6-hydroxy-3-cyclohexene-1-carboxylate. Isochorismate + 2-Oxoglutarate <=> 2-Succinyl-5-enolpyruvyl-6-hydroxy-3-cyclohexene-1-carboxylate + CO2 (R08165, EC 2.2.1.9). Catalysed by 2-succinyl-5-enolpyruvyl-6-hydroxy-3-cyclohexene-1-carboxylate synthase: V469_20455.
3. 2-Succinyl-5-enolpyruvyl-6-hydroxy-3-cyclohexene-1-carboxylate => (1R,6R)-6-Hydroxy-2-succinylcyclohexa-2,4-diene-1-carboxylate. 2-Succinyl-5-enolpyruvyl-6-hydroxy-3-cyclohexene-1-carboxylate <=> (1R,6R)-6-Hydroxy-2-succinylcyclohexa-2,4-diene-1-carboxylate + Pyruvate (R08166, EC 4.2.99.20). Catalysed by 2-succinyl-6-hydroxy-2,4-cyclohexadiene-1-carboxylate synthase: V469_20460.
4. (1R,6R)-6-Hydroxy-2-succinylcyclohexa-2,4-diene-1-carboxylate => 2-Succinylbenzoate. 2-Succinylbenzoate + H2O <=> (1R,6R)-6-Hydroxy-2-succinylcyclohexa-2,4-diene-1-carboxylate (R04031, EC 4.2.1.113). Catalysed by o-succinylbenzoate synthase: V469_20470.
5. 2-Succinylbenzoate => 2-Succinylbenzoyl-CoA. ATP + 2-Succinylbenzoate + CoA <=> AMP + Diphosphate + 2-Succinylbenzoyl-CoA (R04030, EC 6.2.1.26). Catalysed by o-succinylbenzoate---CoA ligase: V469_20475.
6. 2-Succinylbenzoyl-CoA <=> 1,4-Dihydroxy-2-naphthoyl-CoA. 2-Succinylbenzoyl-CoA <=> 1,4-Dihydroxy-2-naphthoyl-CoA + H2O (R07263, EC 4.1.3.36). Catalysed by naphthoate synthase: V469_20465.
7. 1,4-Dihydroxy-2-naphthoyl-CoA => 1,4-Dihydroxy-2-naphthoate. 1,4-Dihydroxy-2-naphthoyl-CoA + H2O <=> 1,4-Dihydroxy-2-naphthoate + CoA (R07262, EC 3.1.2.28). Catalysed by 1,4-dihydroxy-2-naphthoyl-CoA hydrolase: V469_08560.
8. 1,4-Dihydroxy-2-naphthoate + all-trans-Polyprenyl diphosphate => Demethylmenaquinol. all-trans-Polyprenyl diphosphate + 1,4-Dihydroxy-2-naphthoate <=> Demethylmenaquinol + Diphosphate + CO2 (R10757, EC 2.5.1.74). Catalysed by 1,4-dihydroxy-2-naphthoate polyprenyltransferase: V469_20445.
9. Demethylmenaquinol => Menaquinol. Demethylmenaquinol + S-Adenosyl-L-methionine <=> Menaquinol + S-Adenosyl-L-homocysteine (R09736, EC 2.1.1.163). Catalysed by demethylmenaquinone methyltransferase / 2-methoxy-6-polyprenyl-1,4-benzoquinol methylase: ubiE (V469_22820).

[Reaction sequence 2]
1. Chorismate <=> 4-Hydroxybenzoate. 4-Hydroxybenzoate + Pyruvate <=> Chorismate (R01302, EC 4.1.3.40). Catalysed by chorismate lyase: V469_22315.
2. 4-Hydroxybenzoate + all-trans-Polyprenyl diphosphate => 4-Hydroxy-3-polyprenylbenzoate. all-trans-Polyprenyl diphosphate + 4-Hydroxybenzoate <=> 4-Hydroxy-3-polyprenylbenzoate + Diphosphate (R05000, EC 2.5.1.39). Catalysed by 4-hydroxybenzoate polyprenyltransferase: ubiA (V469_22310).
3. 4-Hydroxy-3-polyprenylbenzoate => 2-Polyprenylphenol. 2-Polyprenylphenol + CO2 <=> 4-Hydroxy-3-polyprenylbenzoate (R04985, EC 4.1.1.98). Catalysed by 4-hydroxy-3-polyprenylbenzoate decarboxylase: V469_22730; flavin prenyltransferase: V469_03750.
4. 2-Polyprenylphenol => 2-Polyprenyl-6-hydroxyphenol. 2-Polyprenylphenol + NADPH + H+ + Oxygen <=> 2-Polyprenyl-6-hydroxyphenol + NADP+ + H2O (R08768, EC 1.14.13.240). Catalysed by 2-polyprenylphenol 6-hydroxylase: V469_13720.
5. 2-Polyprenyl-6-hydroxyphenol => 2-Polyprenyl-6-methoxyphenol. 2-Polyprenyl-6-hydroxyphenol + S-Adenosyl-L-methionine <=> 2-Polyprenyl-6-methoxyphenol + S-Adenosyl-L-homocysteine (R08769, EC 2.1.1.222). Catalysed by 2-polyprenyl-6-hydroxyphenyl methylase / 3-demethylubiquinone-9 3-methyltransferase: V469_11780.
6. 2-Polyprenyl-6-methoxyphenol => 2-Methoxy-6-all-trans-polyprenyl-1,4-benzoquinol. 2-Polyprenyl-6-methoxyphenol + Oxygen <=> 2-Methoxy-6-all-trans-polyprenyl-1,4-benzoquinol + H2O (R12658, EC 1.14.13.-). Catalysed by 2-octaprenyl-6-methoxyphenol hydroxylase: V469_13725.
7. 2-Methoxy-6-all-trans-polyprenyl-1,4-benzoquinol => 5-Methoxy-2-methyl-3-(all-trans-polyprenyl)benzene-1,4-diol. S-Adenosyl-L-methionine + 2-Methoxy-6-all-trans-polyprenyl-1,4-benzoquinol <=> S-Adenosyl-L-homocysteine + 5-Methoxy-2-methyl-3-(all-trans-polyprenyl)benzene-1,4-diol (R09737, EC 2.1.1.201). Catalysed by demethylmenaquinone methyltransferase / 2-methoxy-6-polyprenyl-1,4-benzoquinol methylase: ubiE.
8. 5-Methoxy-2-methyl-3-(all-trans-polyprenyl)benzene-1,4-diol => 3-Demethylubiquinol. 5-Methoxy-2-methyl-3-(all-trans-polyprenyl)benzene-1,4-diol + Reduced acceptor + Oxygen <=> 3-Demethylubiquinol + Acceptor + H2O (R12067, EC 1.14.99.60). Catalysed by 3-demethoxyubiquinol 3-hydroxylase: ubiF (V469_05255).
9. 3-Demethylubiquinol => Ubiquinol. S-Adenosyl-L-methionine + 3-Demethylubiquinol <=> S-Adenosyl-L-homocysteine + Ubiquinol (R12657, EC 2.1.1.64). Catalysed by 2-polyprenyl-6-hydroxyphenyl methylase / 3-demethylubiquinone-9 3-methyltransferase: V469_11780.

[Reaction sequence 3]
1. Chorismate <=> 4-Hydroxybenzoate. Reaction R01302 (V469_22315), as in step 1 of reaction sequence 2.
2. 4-Hydroxybenzoate + all-trans-Polyprenyl diphosphate => 4-Hydroxy-3-polyprenylbenzoate. Reaction R05000 (ubiA), as in step 2 of reaction sequence 2.
3. 4-Hydroxy-3-polyprenylbenzoate => 2-Polyprenylphenol. Reaction R04985 (V469_22730, V469_03750), as in step 3 of reaction sequence 2.
4. 2-Polyprenylphenol => 2-Polyprenyl-6-hydroxyphenol. 2-Polyprenylphenol + Prephenate + Acceptor <=> 2-Polyprenyl-6-hydroxyphenol + Phenylpyruvate + CO2 + Reduced acceptor (R13439, EC 1.97.1.15). Catalysed by 2-(all-trans-polyprenyl)phenol 6-hydroxylase (prephenate) UbiU: V469_13615; 2-(all-trans-polyprenyl)phenol 6-hydroxylase (prephenate) UbiV: V469_13620.
5. 2-Polyprenyl-6-hydroxyphenol => 2-Polyprenyl-6-methoxyphenol. Reaction R08769 (V469_11780), as in step 5 of reaction sequence 2.
6. 2-Polyprenyl-6-methoxyphenol => 2-Methoxy-6-all-trans-polyprenyl-1,4-benzoquinol. 2-Polyprenyl-6-methoxyphenol + Prephenate + Acceptor <=> 2-Methoxy-6-all-trans-polyprenyl-1,4-benzoquinol + Phenylpyruvate + CO2 + Reduced acceptor (R13440, EC 1.97.1.15). Catalysed by 2-(all-trans-polyprenyl)phenol 6-hydroxylase (prephenate) UbiU: V469_13615; 2-(all-trans-polyprenyl)phenol 6-hydroxylase (prephenate) UbiV: V469_13620.
7. 2-Methoxy-6-all-trans-polyprenyl-1,4-benzoquinol => 5-Methoxy-2-methyl-3-(all-trans-polyprenyl)benzene-1,4-diol. Reaction R09737 (ubiE), as in step 7 of reaction sequence 2.
8. 5-Methoxy-2-methyl-3-(all-trans-polyprenyl)benzene-1,4-diol => 3-Demethylubiquinol. 5-Methoxy-2-methyl-3-(all-trans-polyprenyl)benzene-1,4-diol + Prephenate + Acceptor <=> 3-Demethylubiquinol + Phenylpyruvate + CO2 + Reduced acceptor (R13441, EC 1.97.1.15). Catalysed by 2-(all-trans-polyprenyl)phenol 6-hydroxylase (prephenate) UbiU: V469_13615; 2-(all-trans-polyprenyl)phenol 6-hydroxylase (prephenate) UbiV: V469_13620.
9. 3-Demethylubiquinol => Ubiquinol. Reaction R12657 (V469_11780), as in step 9 of reaction sequence 2.

[Further reactions]
  Links 2-Polyprenyl-3-methyl-6-methoxy-1,4-benzoquinone and 2-Polyprenyl-3-methyl-5-hydroxy-6-methoxy-1,4-benzoquinone. 2-Polyprenyl-3-methyl-6-methoxy-1,4-benzoquinone + Reduced acceptor + Oxygen <=> 2-Polyprenyl-3-methyl-5-hydroxy-6-methoxy-1,4-benzoquinone + Acceptor + H2O (R08775, EC 1.14.13.-). Catalysed by 3-demethoxyubiquinol 3-hydroxylase: ubiF.
  3-(4-Hydroxyphenyl)pyruvate => Homogentisate. 3-(4-Hydroxyphenyl)pyruvate + Oxygen <=> Homogentisate + CO2 (R02521, EC 1.13.11.27). Catalysed by 4-hydroxyphenylpyruvate dioxygenase: V469_08480.
  2-Polyprenyl-6-methoxyphenol + Oxygen <=> 2-Polyprenyl-6-methoxy-1,4-benzoquinone + H2O (R08773, EC 1.14.13.-). Catalysed by 2-octaprenyl-6-methoxyphenol hydroxylase: V469_13725.
  2-Polyprenyl-6-methoxy-1,4-benzoquinone + S-Adenosyl-L-methionine <=> 2-Polyprenyl-3-methyl-6-methoxy-1,4-benzoquinone + S-Adenosyl-L-homocysteine (R08774). Catalysed by demethylmenaquinone methyltransferase / 2-methoxy-6-polyprenyl-1,4-benzoquinol methylase: ubiE.

[Other genes on the map]
  V469_13610: lipid carrier protein [K24843]

Name of this pathway: Ubiquinone and other terpenoid-quinone biosynthesis - Aeromonas hydrophila J-1
KEGG pathway ahj00130
Class: Metabolism > Metabolism of cofactors and vitamins

[Modules complete in this genome]
  Menaquinone biosynthesis, chorismate (+ polyprenyl-PP) => menaquinol (M00116)
  Ubiquinone biosynthesis, prokaryotes, chorismate (+ polyprenyl-PP) => ubiquinol (M00117)
  Ubiquinone biosynthesis, O2-independent, prokaryotes, chorismate (+ polyprenyl-PP) => ubiquinol (M00989)
